One subsystem of ecModel_batch (SysBioChalmers/EnzymeConstrained_humanModels), a genome-scale metabolic model of Homo sapiens: 484 reactions (part 1 of 2).

reaction | equation | compartment | EC | gene rule | PMID
Metabolism (Formation/Degradation) of AlaArgCys | 2 H2O + Alanyl-Arginyl-Cysteine → alanine + arginine + cysteine | cytosol | - | - | -
Metabolism (Formation/Degradation) of AlaArgCys (reversible) | alanine + arginine + cysteine → 2 H2O + Alanyl-Arginyl-Cysteine | cytosol | - | - | -
Metabolism (Formation/Degradation) of AlaArgGly (reversible) | alanine + arginine + glycine → 2 H2O + Alanyl-Arginyl-Glycine | cytosol | - | - | -
Metabolism (Formation/Degradation) of AlaArgGly | 2 H2O + Alanyl-Arginyl-Glycine → alanine + arginine + glycine | cytosol | - | - | -
Metabolism (Formation/Degradation) of AlaAsnLeu (reversible) | alanine + asparagine + leucine → 2 H2O + Alanyl-Asparaginyl-Leucine | cytosol | - | - | -
Metabolism (Formation/Degradation) of AlaAsnLeu | 2 H2O + Alanyl-Asparaginyl-Leucine → alanine + asparagine + leucine | cytosol | - | - | -
Metabolism (Formation/Degradation) of AlaGlyLys (reversible) | alanine + glycine + lysine → 2 H2O + Alanyl-Glycyl-Lysine | cytosol | - | - | -
Metabolism (Formation/Degradation) of AlaGlyLys | 2 H2O + Alanyl-Glycyl-Lysine → alanine + glycine + lysine | cytosol | - | - | -
Metabolism (Formation/Degradation) of AlaHisAla (reversible) | 2 alanine + histidine → 2 H2O + Alanyl-Histidyl-Alanine | cytosol | - | - | -
Metabolism (Formation/Degradation) of AlaHisAla | 2 H2O + Alanyl-Histidyl-Alanine → 2 alanine + histidine | cytosol | - | - | -
Metabolism (Formation/Degradation) of AlaLysThr (reversible) | alanine + lysine + threonine → 2 H2O + Alanyl-Lysine-Threonine | cytosol | - | - | -
Metabolism (Formation/Degradation) of AlaLysThr | 2 H2O + Alanyl-Lysine-Threonine → alanine + lysine + threonine | cytosol | - | - | -
Metabolism (Formation/Degradation) of ArgAlaPhe (reversible) | alanine + arginine + phenylalanine → 2 H2O + Arginyl-Alanine-Phenylalanine | cytosol | - | - | -
Metabolism (Formation/Degradation) of ArgAlaPhe | 2 H2O + Arginyl-Alanine-Phenylalanine → alanine + arginine + phenylalanine | cytosol | - | - | -
Metabolism (Formation/Degradation) of ArgAlaThr (reversible) | alanine + arginine + threonine → 2 H2O + Arginyl-Alanyl-Threonine | cytosol | - | - | -
Metabolism (Formation/Degradation) of ArgAlaThr | 2 H2O + Arginyl-Alanyl-Threonine → alanine + arginine + threonine | cytosol | - | - | -
Metabolism (Formation/Degradation) of AspAlaArg (reversible) | alanine + arginine + aspartate → 2 H2O + Asparaginyl-Alanyl-Arginine | cytosol | - | - | -
Metabolism (Formation/Degradation) of AspAlaArg | 2 H2O + Asparaginyl-Alanyl-Arginine → alanine + arginine + aspartate | cytosol | - | - | -
Metabolism (Formation/Degradation) of GluTrpAla (reversible) | alanine + glutamate + tryptophan → 2 H2O + Glutamyl-Tryptophanyl-Alanine | cytosol | - | - | -
Metabolism (Formation/Degradation) of GluTrpAla | 2 H2O + Glutamyl-Tryptophanyl-Alanine → alanine + glutamate + tryptophan | cytosol | - | - | -
Metabolism (Formation/Degradation) of HisGlnAla (reversible) | alanine + glutamine + histidine → 2 H2O + Histidyl-Glutaminyl-Alanine | cytosol | - | - | -
Metabolism (Formation/Degradation) of HisGlnAla | 2 H2O + Histidyl-Glutaminyl-Alanine → alanine + glutamine + histidine | cytosol | - | - | -
Metabolism (Formation/Degradation) of HisLysAla (reversible) | alanine + histidine + lysine → 2 H2O + Histidyl-Lysyl-Alanine | cytosol | - | - | -
Metabolism (Formation/Degradation) of HisLysAla | 2 H2O + Histidyl-Lysyl-Alanine → alanine + histidine + lysine | cytosol | - | - | -
Metabolism (Formation/Degradation) of LeuAlaArg (reversible) | alanine + arginine + leucine → 2 H2O + Leucyl-Alanyl-Arginine | cytosol | - | - | -
Metabolism (Formation/Degradation) of LeuAlaArg | 2 H2O + Leucyl-Alanyl-Arginine → alanine + arginine + leucine | cytosol | - | - | -
Metabolism (Formation/Degradation) of PheLysAla (reversible) | alanine + lysine + phenylalanine → 2 H2O + Phenylalanyl-Lysyl-Alanine | cytosol | - | - | -
Metabolism (Formation/Degradation) of PheLysAla | 2 H2O + Phenylalanyl-Lysyl-Alanine → alanine + lysine + phenylalanine | cytosol | - | - | -
Metabolism (Formation/Degradation) of SerArgAla (reversible) | alanine + arginine + serine → 2 H2O + Seryl-Arginyl-Alanine | cytosol | - | - | -
Metabolism (Formation/Degradation) of SerArgAla | 2 H2O + Seryl-Arginyl-Alanine → alanine + arginine + serine | cytosol | - | - | -
Metabolism (Formation/Degradation) of TrpAlaPro (reversible) | alanine + proline + tryptophan → 2 H2O + Tryptophanyl-Alanyl-Proline | cytosol | - | - | -
Metabolism (Formation/Degradation) of TrpAlaPro | 2 H2O + Tryptophanyl-Alanyl-Proline → alanine + proline + tryptophan | cytosol | - | - | -
Metabolism (Formation/Degradation) of TrpArgAla (reversible) | alanine + arginine + tryptophan → 2 H2O + Tryptophanyl-Arginyl-Alanine | cytosol | - | - | -
Metabolism (Formation/Degradation) of TrpArgAla | 2 H2O + Tryptophanyl-Arginyl-Alanine → alanine + arginine + tryptophan | cytosol | - | - | -
Metabolism (Formation/Degradation) of TyrAla (reversible) | alanine + tyrosine → H2O + Tyrosyl-Alanine | cytosol | - | - | -
Metabolism (Formation/Degradation) of TyrAla | H2O + Tyrosyl-Alanine → alanine + tyrosine | cytosol | - | - | -
Metabolism (Formation/Degradation) of TyrAlaPhe (reversible) | alanine + phenylalanine + tyrosine → 2 H2O + Tyrosyl-Alaninyl-Phenylalanine | cytosol | - | - | -
Metabolism (Formation/Degradation) of TyrAlaPhe | 2 H2O + Tyrosyl-Alaninyl-Phenylalanine → alanine + phenylalanine + tyrosine | cytosol | - | - | -
Metabolism (Formation/Degradation) of ArgLeuPhe (reversible) | arginine + leucine + phenylalanine → 2 H2O + Arginyl-Leucyl-Phenylalanine | cytosol | - | - | -
Metabolism (Formation/Degradation) of ArgLeuPhe | 2 H2O + Arginyl-Leucyl-Phenylalanine → arginine + leucine + phenylalanine | cytosol | - | - | -
Metabolism (Formation/Degradation) of ArgAlaAla | arginine + D-Alanyl-D-Alanine → H2O + Arginyl-Alanyl-Alanine | cytosol | - | - | -
Metabolism (Formation/Degradation) of ArgAlaAla (reversible) | H2O + Arginyl-Alanyl-Alanine → arginine + D-Alanyl-D-Alanine | cytosol | - | - | -
Metabolism (Formation/Degradation) of ArgGlyGly | arginine + Glycyl-Glycine → H2O + Arginyl-Glycyl-Glycine | cytosol | - | - | -
Metabolism (Formation/Degradation) of ArgGlyGly (reversible) | H2O + Arginyl-Glycyl-Glycine → arginine + Glycyl-Glycine | cytosol | - | - | -
Metabolism (Formation/Degradation) of ArgArg (reversible) | 2 arginine → H2O + Arginyl-Arginine | cytosol | - | - | -
Metabolism (Formation/Degradation) of ArgArg | H2O + Arginyl-Arginine → 2 arginine | cytosol | - | - | -
Metabolism (Formation/Degradation) of ArgArgLys (reversible) | 2 arginine + lysine → 2 H2O + Arginyl-Arginyl-Lysine | cytosol | - | - | -
Metabolism (Formation/Degradation) of ArgArgLys | 2 H2O + Arginyl-Arginyl-Lysine → 2 arginine + lysine | cytosol | - | - | -
Metabolism (Formation/Degradation) of ArgArgMet (reversible) | 2 arginine + methionine → 2 H2O + Arginyl-Arginyl-Metheonine | cytosol | - | - | -
Metabolism (Formation/Degradation) of ArgArgMet | 2 H2O + Arginyl-Arginyl-Metheonine → 2 arginine + methionine | cytosol | - | - | -
Metabolism (Formation/Degradation) of ArgCysGly (reversible) | arginine + cysteine + glycine → 2 H2O + Arginyl-Cystinyl-Glycine | cytosol | - | - | -
Metabolism (Formation/Degradation) of ArgCysGly | 2 H2O + Arginyl-Cystinyl-Glycine → arginine + cysteine + glycine | cytosol | - | - | -
Metabolism (Formation/Degradation) of ArgCysSer (reversible) | arginine + cysteine + serine → 2 H2O + Arginyl-Cystinyl-Serine | cytosol | - | - | -
Metabolism (Formation/Degradation) of ArgCysSer | 2 H2O + Arginyl-Cystinyl-Serine → arginine + cysteine + serine | cytosol | - | - | -
Metabolism (Formation/Degradation) of ArgGluGlu (reversible) | arginine + 2 glutamate → 2 H2O + Arginyl-Glutamyl-Glutamate | cytosol | - | - | -
Metabolism (Formation/Degradation) of ArgGluGlu | 2 H2O + Arginyl-Glutamyl-Glutamate → arginine + 2 glutamate | cytosol | - | - | -
Metabolism (Formation/Degradation) of ArgGluPro (reversible) | arginine + glutamate + proline → 2 H2O + Arginyl-Glutamyl-Proline | cytosol | - | - | -
Metabolism (Formation/Degradation) of ArgGluPro | 2 H2O + Arginyl-Glutamyl-Proline → arginine + glutamate + proline | cytosol | - | - | -
Metabolism (Formation/Degradation) of ArgHisThr (reversible) | arginine + histidine + threonine → 2 H2O + Arginyl-Histidyl-Threonine | cytosol | - | - | -
Metabolism (Formation/Degradation) of ArgHisThr | 2 H2O + Arginyl-Histidyl-Threonine → arginine + histidine + threonine | cytosol | - | - | -
Metabolism (Formation/Degradation) of ArgLysAsp (reversible) | arginine + aspartate + lysine → 2 H2O + Arginyl-Lysyl-Aspartate | cytosol | - | - | -
Metabolism (Formation/Degradation) of ArgLysAsp | 2 H2O + Arginyl-Lysyl-Aspartate → arginine + aspartate + lysine | cytosol | - | - | -
Metabolism (Formation/Degradation) of ArgPheArg (reversible) | 2 arginine + phenylalanine → 2 H2O + Arginyl-Phenylalanine-Arginine | cytosol | - | - | -
Metabolism (Formation/Degradation) of ArgPheArg | 2 H2O + Arginyl-Phenylalanine-Arginine → 2 arginine + phenylalanine | cytosol | - | - | -
Metabolism (Formation/Degradation) of ArgProMet (reversible) | arginine + methionine + proline → 2 H2O + Arginyl-Prolyl-Methionine | cytosol | - | - | -
Metabolism (Formation/Degradation) of ArgProMet | 2 H2O + Arginyl-Prolyl-Methionine → arginine + methionine + proline | cytosol | - | - | -
Metabolism (Formation/Degradation) of ArgProThr (reversible) | arginine + proline + threonine → 2 H2O + Arginyl-Prolyl-Threonine | cytosol | - | - | -
Metabolism (Formation/Degradation) of ArgProThr | 2 H2O + Arginyl-Prolyl-Threonine → arginine + proline + threonine | cytosol | - | - | -
Metabolism (Formation/Degradation) of ArgSerSer (reversible) | arginine + 2 serine → 2 H2O + Arginyl-Seryl-Serine | cytosol | - | - | -
Metabolism (Formation/Degradation) of ArgSerSer | 2 H2O + Arginyl-Seryl-Serine → arginine + 2 serine | cytosol | - | - | -
Metabolism (Formation/Degradation) of ArgtyrVal (reversible) | arginine + tyrosine + valine → 2 H2O + Argtyrval | cytosol | - | - | -
Metabolism (Formation/Degradation) of ArgtyrVal | 2 H2O + Argtyrval → arginine + tyrosine + valine | cytosol | - | - | -
Metabolism (Formation/Degradation) of ArgValCys (reversible) | arginine + cysteine + valine → 2 H2O + Arginyl-Valyl-Cysteine | cytosol | - | - | -
Metabolism (Formation/Degradation) of ArgValCys | 2 H2O + Arginyl-Valyl-Cysteine → arginine + cysteine + valine | cytosol | - | - | -
Metabolism (Formation/Degradation) of ArgValTrp (reversible) | arginine + tryptophan + valine → 2 H2O + Arginyl-Valyl-Tryptophan | cytosol | - | - | -
Metabolism (Formation/Degradation) of ArgValTrp | 2 H2O + Arginyl-Valyl-Tryptophan → arginine + tryptophan + valine | cytosol | - | - | -
Metabolism (Formation/Degradation) of AsnAsnArg (reversible) | arginine + 2 asparagine → 2 H2O + Asparaginyl-Asparaginyl-Arginine | cytosol | - | - | -
Metabolism (Formation/Degradation) of AsnAsnArg | 2 H2O + Asparaginyl-Asparaginyl-Arginine → arginine + 2 asparagine | cytosol | - | - | -
Metabolism (Formation/Degradation) of GluArgLeu (reversible) | arginine + glutamate + leucine → 2 H2O + Glutaminyl-Arginyl-Leucine | cytosol | - | - | -
Metabolism (Formation/Degradation) of GluArgLeu | 2 H2O + Glutaminyl-Arginyl-Leucine → arginine + glutamate + leucine | cytosol | - | - | -
Metabolism (Formation/Degradation) of HisArgCys (reversible) | arginine + cysteine + histidine → 2 H2O + Histidyl-Arginyl-Cysteine | cytosol | - | - | -
Metabolism (Formation/Degradation) of HisArgCys | 2 H2O + Histidyl-Arginyl-Cysteine → arginine + cysteine + histidine | cytosol | - | - | -
Metabolism (Formation/Degradation) of HisArgSer (reversible) | arginine + histidine + serine → 2 H2O + Histidyl-Arginyl-Serine | cytosol | - | - | -
Metabolism (Formation/Degradation) of HisArgSer | 2 H2O + Histidyl-Arginyl-Serine → arginine + histidine + serine | cytosol | - | - | -
Metabolism (Formation/Degradation) of HisPheArg (reversible) | arginine + histidine + phenylalanine → 2 H2O + Histidyl-Phenylalanyl-Arginine | cytosol | - | - | -
Metabolism (Formation/Degradation) of HisPheArg | 2 H2O + Histidyl-Phenylalanyl-Arginine → arginine + histidine + phenylalanine | cytosol | - | - | -
Metabolism (Formation/Degradation) of IleArgIle (reversible) | arginine + 2 isoleucine → 2 H2O + Isoleucyl-Arginyl-Isoleucine | cytosol | - | - | -
Metabolism (Formation/Degradation) of IleArgIle | 2 H2O + Isoleucyl-Arginyl-Isoleucine → arginine + 2 isoleucine | cytosol | - | - | -
Metabolism (Formation/Degradation) of IleGlyArg (reversible) | arginine + glycine + isoleucine → 2 H2O + Isolecyl-Glycyl-Arginine | cytosol | - | - | -
Metabolism (Formation/Degradation) of IleGlyArg | 2 H2O + Isolecyl-Glycyl-Arginine → arginine + glycine + isoleucine | cytosol | - | - | -
Metabolism (Formation/Degradation) of IleSerArg (reversible) | arginine + isoleucine + serine → 2 H2O + Isolecyl-Seryl-Arginine | cytosol | - | - | -
Metabolism (Formation/Degradation) of IleSerArg | 2 H2O + Isolecyl-Seryl-Arginine → arginine + isoleucine + serine | cytosol | - | - | -
Metabolism (Formation/Degradation) of LeuProArg (reversible) | arginine + leucine + proline → 2 H2O + Leucyl-Prolyl-Arginine | cytosol | - | - | -
Metabolism (Formation/Degradation) of LeuProArg | 2 H2O + Leucyl-Prolyl-Arginine → arginine + leucine + proline | cytosol | - | - | -
Metabolism (Formation/Degradation) of LeuTrpArg (reversible) | arginine + leucine + tryptophan → 2 H2O + Leucyl-Tryptophanyl-Arginine | cytosol | - | - | -
Metabolism (Formation/Degradation) of LeuTrpArg | 2 H2O + Leucyl-Tryptophanyl-Arginine → arginine + leucine + tryptophan | cytosol | - | - | -
Metabolism (Formation/Degradation) of LysArgLeu (reversible) | arginine + leucine + lysine → H+ + 2 H2O + Lysyl-Arginyl-Leucine | cytosol | - | - | -
Metabolism (Formation/Degradation) of LysArgLeu | H+ + 2 H2O + Lysyl-Arginyl-Leucine → arginine + leucine + lysine | cytosol | - | - | -
Metabolism (Formation/Degradation) of LysTrpArg (reversible) | arginine + lysine + tryptophan → 2 H2O + Lysyl-Tryptophanyl-Arginine | cytosol | - | - | -
Metabolism (Formation/Degradation) of LysTrpArg | 2 H2O + Lysyl-Tryptophanyl-Arginine → arginine + lysine + tryptophan | cytosol | - | - | -
Metabolism (Formation/Degradation) of MetArgLeu (reversible) | arginine + leucine + methionine → 2 H2O + Methionyl-Arginyl-Leucine | cytosol | - | - | -
Metabolism (Formation/Degradation) of MetArgLeu | 2 H2O + Methionyl-Arginyl-Leucine → arginine + leucine + methionine | cytosol | - | - | -
Metabolism (Formation/Degradation) of MetGlyArg (reversible) | arginine + glycine + methionine → 2 H2O + Methionyl-Glycyl-Arginine | cytosol | - | - | -
Metabolism (Formation/Degradation) of MetGlyArg | 2 H2O + Methionyl-Glycyl-Arginine → arginine + glycine + methionine | cytosol | - | - | -
Metabolism (Formation/Degradation) of MetPheArg (reversible) | arginine + methionine + phenylalanine → 2 H2O + Methionyl-Phenylalanyl-Arginine | cytosol | - | - | -
Metabolism (Formation/Degradation) of MetPheArg | 2 H2O + Methionyl-Phenylalanyl-Arginine → arginine + methionine + phenylalanine | cytosol | - | - | -
Metabolism (Formation/Degradation) of PheProArg (reversible) | arginine + phenylalanine + proline → 2 H2O + Phenylalanyl-Prolyl-Arginine | cytosol | - | - | -
Metabolism (Formation/Degradation) of PheProArg | 2 H2O + Phenylalanyl-Prolyl-Arginine → arginine + phenylalanine + proline | cytosol | - | - | -
Metabolism (Formation/Degradation) of ProArgAsp (reversible) | arginine + aspartate + proline → 2 H2O + Prolyl-Arginyl-Aspartate | cytosol | - | - | -
Metabolism (Formation/Degradation) of ProArgAsp | 2 H2O + Prolyl-Arginyl-Aspartate → arginine + aspartate + proline | cytosol | - | - | -
Metabolism (Formation/Degradation) of ProArgCys (reversible) | arginine + cysteine + proline → 2 H2O + Prolyl-Arginyl-Cysteine | cytosol | - | - | -
Metabolism (Formation/Degradation) of ProArgCys | 2 H2O + Prolyl-Arginyl-Cysteine → arginine + cysteine + proline | cytosol | - | - | -
Metabolism (Formation/Degradation) of ProLeuArg (reversible) | arginine + leucine + proline → 2 H2O + Prolyl-Leucyl-Arginine | cytosol | - | - | -
Metabolism (Formation/Degradation) of ProLeuArg | 2 H2O + Prolyl-Leucyl-Arginine → arginine + leucine + proline | cytosol | - | - | -
Metabolism (Formation/Degradation) of ProProArg (reversible) | arginine + 2 proline → 2 H2O + Prolyl-Prolyl-Arginine | cytosol | - | - | -
Metabolism (Formation/Degradation) of ProProArg | 2 H2O + Prolyl-Prolyl-Arginine → arginine + 2 proline | cytosol | - | - | -
Metabolism (Formation/Degradation) of SerArgTrp (reversible) | arginine + serine + tryptophan → 2 H2O + Seryl-Arginyl-Tryptophan | cytosol | - | - | -
Metabolism (Formation/Degradation) of SerArgTrp | 2 H2O + Seryl-Arginyl-Tryptophan → arginine + serine + tryptophan | cytosol | - | - | -
Metabolism (Formation/Degradation) of SerCysArg (reversible) | arginine + cysteine + serine → 2 H2O + Seryl-Cysteinyl-Arginine | cytosol | - | - | -
Metabolism (Formation/Degradation) of SerCysArg | 2 H2O + Seryl-Cysteinyl-Arginine → arginine + cysteine + serine | cytosol | - | - | -
Metabolism (Formation/Degradation) of ThrArgtyr (reversible) | arginine + threonine + tyrosine → 2 H2O + Threonyl-Arginyl-Tyrosine | cytosol | - | - | -
Metabolism (Formation/Degradation) of ThrArgtyr | 2 H2O + Threonyl-Arginyl-Tyrosine → arginine + threonine + tyrosine | cytosol | - | - | -
Metabolism (Formation/Degradation) of ThrIleArg (reversible) | arginine + isoleucine + threonine → 2 H2O + Threonyl-Isoleucyl-Arginine | cytosol | - | - | -
Metabolism (Formation/Degradation) of ThrIleArg | 2 H2O + Threonyl-Isoleucyl-Arginine → arginine + isoleucine + threonine | cytosol | - | - | -
Metabolism (Formation/Degradation) of ThrMetArg (reversible) | arginine + methionine + threonine → 2 H2O + Threonyl-Methionyl-Arginine | cytosol | - | - | -
Metabolism (Formation/Degradation) of ThrMetArg | 2 H2O + Threonyl-Methionyl-Arginine → arginine + methionine + threonine | cytosol | - | - | -
Metabolism (Formation/Degradation) of ThrPheArg (reversible) | arginine + phenylalanine + threonine → 2 H2O + Threonyl-Phenylalanyl-Arginine | cytosol | - | - | -
Metabolism (Formation/Degradation) of ThrPheArg | 2 H2O + Threonyl-Phenylalanyl-Arginine → arginine + phenylalanine + threonine | cytosol | - | - | -
Metabolism (Formation/Degradation) of ThrSerArg (reversible) | arginine + serine + threonine → 2 H2O + Threonyl-Seryl-Arginine | cytosol | - | - | -
Metabolism (Formation/Degradation) of ThrSerArg | 2 H2O + Threonyl-Seryl-Arginine → arginine + serine + threonine | cytosol | - | - | -
Metabolism (Formation/Degradation) of ThrThrArg (reversible) | arginine + 2 threonine → 2 H2O + Threonyl-Threonyl-Arginine | cytosol | - | - | -
Metabolism (Formation/Degradation) of ThrThrArg | 2 H2O + Threonyl-Threonyl-Arginine → arginine + 2 threonine | cytosol | - | - | -
Metabolism (Formation/Degradation) of TrpMetArg (reversible) | arginine + methionine + tryptophan → 2 H2O + Tryptophanyl-Methionyl-Arginine | cytosol | - | - | -
Metabolism (Formation/Degradation) of TrpMetArg | 2 H2O + Tryptophanyl-Methionyl-Arginine → arginine + methionine + tryptophan | cytosol | - | - | -
Metabolism (Formation/Degradation) of TyrArgGlu (reversible) | arginine + glutamate + tyrosine → 2 H2O + Tyrosyl-Arginyl-Glutamate | cytosol | - | - | -
Metabolism (Formation/Degradation) of TyrArgGlu | 2 H2O + Tyrosyl-Arginyl-Glutamate → arginine + glutamate + tyrosine | cytosol | - | - | -
Metabolism (Formation/Degradation) of TyrArgSer (reversible) | arginine + serine + tyrosine → 2 H2O + Tyrosyl-Arginyl-Serine | cytosol | - | - | -
Metabolism (Formation/Degradation) of TyrArgSer | 2 H2O + Tyrosyl-Arginyl-Serine → arginine + serine + tyrosine | cytosol | - | - | -
Metabolism (Formation/Degradation) of TyrAspArg (reversible) | arginine + aspartate + tyrosine → 2 H2O + Tyrosyl-Aspartyl-Arginine | cytosol | - | - | -
Metabolism (Formation/Degradation) of TyrAspArg | 2 H2O + Tyrosyl-Aspartyl-Arginine → arginine + aspartate + tyrosine | cytosol | - | - | -
Metabolism (Formation/Degradation) of TyrLeuArg (reversible) | arginine + leucine + tyrosine → 2 H2O + Tyrosyl-Leucyl-Arginine | cytosol | - | - | -
Metabolism (Formation/Degradation) of TyrLeuArg | 2 H2O + Tyrosyl-Leucyl-Arginine → arginine + leucine + tyrosine | cytosol | - | - | -
Metabolism (Formation/Degradation) of ValArgGly (reversible) | arginine + glycine + valine → 2 H2O + Valyl-Arginyl-Glycine | cytosol | - | - | -
Metabolism (Formation/Degradation) of ValArgGly | 2 H2O + Valyl-Arginyl-Glycine → arginine + glycine + valine | cytosol | - | - | -
Metabolism (Formation/Degradation) of ValPheArg (reversible) | arginine + phenylalanine + valine → 2 H2O + Valyl-Phenylalanyl-Arginine | cytosol | - | - | -
Metabolism (Formation/Degradation) of ValPheArg | 2 H2O + Valyl-Phenylalanyl-Arginine → arginine + phenylalanine + valine | cytosol | - | - | -
Metabolism (Formation/Degradation) of ValSerArg (reversible) | arginine + serine + valine → 2 H2O + Valyl-Seryl-Arginine | cytosol | - | - | -
Metabolism (Formation/Degradation) of ValSerArg | 2 H2O + Valyl-Seryl-Arginine → arginine + serine + valine | cytosol | - | - | -
Metabolism (Formation/Degradation) of CysSerMet (reversible) | cysteine + methionine + serine → 2 H2O + Cystyl-Seryl-Methionine | cytosol | - | - | -
Metabolism (Formation/Degradation) of CysSerMet | 2 H2O + Cystyl-Seryl-Methionine → cysteine + methionine + serine | cytosol | - | - | -
Metabolism (Formation/Degradation) of AsnCysCys (reversible) | asparagine + 2 cysteine → 2 H2O + Asparaginyl-Cysteinyl-Cysteine | cytosol | - | - | -
Metabolism (Formation/Degradation) of AsnCysCys | 2 H2O + Asparaginyl-Cysteinyl-Cysteine → asparagine + 2 cysteine | cytosol | - | - | -
Metabolism (Formation/Degradation) of AsnMetPro (reversible) | asparagine + methionine + proline → 2 H2O + Asparaginyl-Methionyl-Proline | cytosol | - | - | -
Metabolism (Formation/Degradation) of AsnMetPro | 2 H2O + Asparaginyl-Methionyl-Proline → asparagine + methionine + proline | cytosol | - | - | -
Metabolism (Formation/Degradation) of AsnPheAsp (reversible) | asparagine + aspartate + phenylalanine → 2 H2O + Asparaginyl-Phenylalanyl-Aspartate | cytosol | - | - | -
Metabolism (Formation/Degradation) of AsnPheAsp | 2 H2O + Asparaginyl-Phenylalanyl-Aspartate → asparagine + aspartate + phenylalanine | cytosol | - | - | -
Metabolism (Formation/Degradation) of AsnPheCys (reversible) | asparagine + cysteine + phenylalanine → 2 H2O + Asparaginyl-Phenylalanyl-Cysteine | cytosol | - | - | -
Metabolism (Formation/Degradation) of AsnPheCys | 2 H2O + Asparaginyl-Phenylalanyl-Cysteine → asparagine + cysteine + phenylalanine | cytosol | - | - | -
Metabolism (Formation/Degradation) of AsntyrGly (reversible) | asparagine + glycine + tyrosine → 2 H2O + Asparaginyl-Tyrosyl-Glycine | cytosol | - | - | -
Metabolism (Formation/Degradation) of AsntyrGly | 2 H2O + Asparaginyl-Tyrosyl-Glycine → asparagine + glycine + tyrosine | cytosol | - | - | -
Metabolism (Formation/Degradation) of AsntyrPhe (reversible) | asparagine + phenylalanine + tyrosine → 2 H2O + Asparaginyl-Tyrosyl-Phenylalanine | cytosol | - | - | -
Metabolism (Formation/Degradation) of AsntyrPhe | 2 H2O + Asparaginyl-Tyrosyl-Phenylalanine → asparagine + phenylalanine + tyrosine | cytosol | - | - | -
Metabolism (Formation/Degradation) of AsntyrThr (reversible) | asparagine + threonine + tyrosine → 2 H2O + Asparaginyl-Tyrosyl-Threonine | cytosol | - | - | -
Metabolism (Formation/Degradation) of AsntyrThr | 2 H2O + Asparaginyl-Tyrosyl-Threonine → asparagine + threonine + tyrosine | cytosol | - | - | -
Metabolism (Formation/Degradation) of AspAsnGlu (reversible) | asparagine + aspartate + glutamate → 2 H2O + Aspartyl-Asparaginyl-Glutamate | cytosol | - | - | -
Metabolism (Formation/Degradation) of AspAsnGlu | 2 H2O + Aspartyl-Asparaginyl-Glutamate → asparagine + aspartate + glutamate | cytosol | - | - | -
Metabolism (Formation/Degradation) of AspValAsn (reversible) | asparagine + aspartate + valine → 2 H2O + Aspartyl-Valyl-Asparagine | cytosol | - | - | -
Metabolism (Formation/Degradation) of AspValAsn | 2 H2O + Aspartyl-Valyl-Asparagine → asparagine + aspartate + valine | cytosol | - | - | -
Metabolism (Formation/Degradation) of CysAsnMet (reversible) | asparagine + cysteine + methionine → 2 H2O + Cystyl-Asparaginyl-Methionine | cytosol | - | - | -
Metabolism (Formation/Degradation) of CysAsnMet | 2 H2O + Cystyl-Asparaginyl-Methionine → asparagine + cysteine + methionine | cytosol | - | - | -
Metabolism (Formation/Degradation) of CystyrAsn (reversible) | asparagine + cysteine + tyrosine → 2 H2O + Cystyl-Tyrosyl-Asparagine | cytosol | - | - | -
Metabolism (Formation/Degradation) of CystyrAsn | 2 H2O + Cystyl-Tyrosyl-Asparagine → asparagine + cysteine + tyrosine | cytosol | - | - | -
Metabolism (Formation/Degradation) of GlnAsnGln (reversible) | asparagine + 2 glutamine → 2 H2O + Glutaminyl-Asparaginyl-Glutamine | cytosol | - | - | -
Metabolism (Formation/Degradation) of GlnAsnGln | 2 H2O + Glutaminyl-Asparaginyl-Glutamine → asparagine + 2 glutamine | cytosol | - | - | -
Metabolism (Formation/Degradation) of GluAsnLeu (reversible) | asparagine + glutamate + leucine → 2 H2O + Glutaminyl-Asparaginyl-Leucine | cytosol | - | - | -
Metabolism (Formation/Degradation) of GluAsnLeu | 2 H2O + Glutaminyl-Asparaginyl-Leucine → asparagine + glutamate + leucine | cytosol | - | - | -
Metabolism (Formation/Degradation) of GlyHisAsn (reversible) | asparagine + glycine + histidine → 2 H2O + Glycyl-Histidyl-Asparagine | cytosol | - | - | -
Metabolism (Formation/Degradation) of GlyHisAsn | 2 H2O + Glycyl-Histidyl-Asparagine → asparagine + glycine + histidine | cytosol | - | - | -
Metabolism (Formation/Degradation) of IleAsnHis (reversible) | asparagine + histidine + isoleucine → 2 H2O + Isoleucyl-Asparaginyl-Histidine | cytosol | - | - | -
Metabolism (Formation/Degradation) of IleAsnHis | 2 H2O + Isoleucyl-Asparaginyl-Histidine → asparagine + histidine + isoleucine | cytosol | - | - | -
Metabolism (Formation/Degradation) of LeuAsnAsp (reversible) | asparagine + aspartate + leucine → 2 H2O + Leucyl-Asparaginyl-Aspartate | cytosol | - | - | -
Metabolism (Formation/Degradation) of LeuAsnAsp | 2 H2O + Leucyl-Asparaginyl-Aspartate → asparagine + aspartate + leucine | cytosol | - | - | -
Metabolism (Formation/Degradation) of MetAsntyr (reversible) | asparagine + methionine + tyrosine → 2 H2O + Methionyl-Asparaginyl-Tyrosine | cytosol | - | - | -
Metabolism (Formation/Degradation) of MetAsntyr | 2 H2O + Methionyl-Asparaginyl-Tyrosine → asparagine + methionine + tyrosine | cytosol | - | - | -
Metabolism (Formation/Degradation) of PheAsnMet (reversible) | asparagine + methionine + phenylalanine → 2 H2O + Phenylalanyl-Asparaginyl-Methionine | cytosol | - | - | -
Metabolism (Formation/Degradation) of PheAsnMet | 2 H2O + Phenylalanyl-Asparaginyl-Methionine → asparagine + methionine + phenylalanine | cytosol | - | - | -
Metabolism (Formation/Degradation) of PhePheAsn (reversible) | asparagine + 2 phenylalanine → 2 H2O + Phenylalanyl-Phenylalaninyl-Asparagine | cytosol | - | - | -
Metabolism (Formation/Degradation) of PhePheAsn | 2 H2O + Phenylalanyl-Phenylalaninyl-Asparagine → asparagine + 2 phenylalanine | cytosol | - | - | -
Metabolism (Formation/Degradation) of ProAsnCys (reversible) | asparagine + cysteine + proline → 2 H2O + Prolyl-Asparaginyl-Cysteine | cytosol | - | - | -
Metabolism (Formation/Degradation) of ProAsnCys | 2 H2O + Prolyl-Asparaginyl-Cysteine → asparagine + cysteine + proline | cytosol | - | - | -
Metabolism (Formation/Degradation) of ThrAsntyr (reversible) | asparagine + threonine + tyrosine → 2 H2O + Threonyl-Asparaginyl-Tyrosine | cytosol | - | - | -
Metabolism (Formation/Degradation) of ThrAsntyr | 2 H2O + Threonyl-Asparaginyl-Tyrosine → asparagine + threonine + tyrosine | cytosol | - | - | -
Metabolism (Formation/Degradation) of ValHisAsn (reversible) | asparagine + histidine + valine → 2 H2O + Valyl-Histidyl-Asparagine | cytosol | - | - | -
Metabolism (Formation/Degradation) of ValHisAsn | 2 H2O + Valyl-Histidyl-Asparagine → asparagine + histidine + valine | cytosol | - | - | -
Metabolism (Formation/Degradation) of AspHisCys (reversible) | aspartate + cysteine + histidine → 2 H2O + Aspartyl-Histidyl-Cysteine | cytosol | - | - | -
Metabolism (Formation/Degradation) of AspHisCys | 2 H2O + Aspartyl-Histidyl-Cysteine → aspartate + cysteine + histidine | cytosol | - | - | -
Metabolism (Formation/Degradation) of AspGlu (reversible) | aspartate + glutamate → H2O + Aspartyl-Glutamate | cytosol | - | - | -
Metabolism (Formation/Degradation) of AspGlu | H2O + Aspartyl-Glutamate → aspartate + glutamate | cytosol | - | - | -
Metabolism (Formation/Degradation) of AspGluPro (reversible) | aspartate + glutamate + proline → 2 H2O + Aspartyl-Glutamyl-Proline | cytosol | - | - | -
Metabolism (Formation/Degradation) of AspGluPro | 2 H2O + Aspartyl-Glutamyl-Proline → aspartate + glutamate + proline | cytosol | - | - | -
Metabolism (Formation/Degradation) of AspGluTrp (reversible) | aspartate + glutamate + tryptophan → 2 H2O + Aspartyl-Glutamyl-Tryptophan | cytosol | - | - | -
Metabolism (Formation/Degradation) of AspGluTrp | 2 H2O + Aspartyl-Glutamyl-Tryptophan → aspartate + glutamate + tryptophan | cytosol | - | - | -
Metabolism (Formation/Degradation) of AspHisPro (reversible) | aspartate + histidine + proline → 2 H2O + Aspartyl-Histidyl-Proline | cytosol | - | - | -
Metabolism (Formation/Degradation) of AspHisPro | 2 H2O + Aspartyl-Histidyl-Proline → aspartate + histidine + proline | cytosol | - | - | -
Metabolism (Formation/Degradation) of AspLysGlu (reversible) | aspartate + glutamate + lysine → 2 H2O + Aspartyl-Lysyl-Glutamate | cytosol | - | - | -
Metabolism (Formation/Degradation) of AspLysGlu | 2 H2O + Aspartyl-Lysyl-Glutamate → aspartate + glutamate + lysine | cytosol | - | - | -
Metabolism (Formation/Degradation) of AspLysHis (reversible) | aspartate + histidine + lysine → 2 H2O + Aspartyl-Lysyl-Histidine | cytosol | - | - | -
Metabolism (Formation/Degradation) of AspLysHis | 2 H2O + Aspartyl-Lysyl-Histidine → aspartate + histidine + lysine | cytosol | - | - | -
Metabolism (Formation/Degradation) of AspMetAsp (reversible) | 2 aspartate + methionine → 2 H2O + Aspartyl-Methionyl-Aspartate | cytosol | - | - | -
Metabolism (Formation/Degradation) of AspMetAsp | 2 H2O + Aspartyl-Methionyl-Aspartate → 2 aspartate + methionine | cytosol | - | - | -
Metabolism (Formation/Degradation) of AspProLys (reversible) | aspartate + lysine + proline → 2 H2O + Aspartyl-Prolyl-Lysine | cytosol | - | - | -
Metabolism (Formation/Degradation) of AspProLys | 2 H2O + Aspartyl-Prolyl-Lysine → aspartate + lysine + proline | cytosol | - | - | -
Metabolism (Formation/Degradation) of CysAspPhe (reversible) | aspartate + cysteine + phenylalanine → 2 H2O + Cystyl-Aspartyl-Phenylalanine | cytosol | - | - | -
Metabolism (Formation/Degradation) of CysAspPhe | 2 H2O + Cystyl-Aspartyl-Phenylalanine → aspartate + cysteine + phenylalanine | cytosol | - | - | -
Metabolism (Formation/Degradation) of HisAsp (reversible) | aspartate + histidine → H2O + Histidyl-Aspartate | cytosol | - | - | -
Metabolism (Formation/Degradation) of HisAsp | H2O + Histidyl-Aspartate → aspartate + histidine | cytosol | - | - | -
Metabolism (Formation/Degradation) of IleAsp (reversible) | aspartate + isoleucine → H2O + Isolecyl-Aspartate | cytosol | - | - | -
Metabolism (Formation/Degradation) of IleAsp | H2O + Isolecyl-Aspartate → aspartate + isoleucine | cytosol | - | - | -
Metabolism (Formation/Degradation) of LeuAspLys (reversible) | aspartate + leucine + lysine → 2 H2O + Leucyl-Aspartyl-Lysine | cytosol | - | - | -
Metabolism (Formation/Degradation) of LeuAspLys | 2 H2O + Leucyl-Aspartyl-Lysine → aspartate + leucine + lysine | cytosol | - | - | -
Metabolism (Formation/Degradation) of PheAsp (reversible) | aspartate + phenylalanine → H2O + Phenylalanyl-Aspartate | cytosol | - | - | -
Metabolism (Formation/Degradation) of PheAsp | H2O + Phenylalanyl-Aspartate → aspartate + phenylalanine | cytosol | - | - | -
Metabolism (Formation/Degradation) of PheLeuAsp (reversible) | aspartate + leucine + phenylalanine → 2 H2O + Phenylalanyl-Leucyl-Aspartate | cytosol | - | - | -
Metabolism (Formation/Degradation) of PheLeuAsp | 2 H2O + Phenylalanyl-Leucyl-Aspartate → aspartate + leucine + phenylalanine | cytosol | - | - | -
Metabolism (Formation/Degradation) of TrpAspAsp (reversible) | 2 aspartate + tryptophan → 2 H2O + Tryptophanyl-Aspartyl-Aspartate | cytosol | - | - | -
Metabolism (Formation/Degradation) of TrpAspAsp | 2 H2O + Tryptophanyl-Aspartyl-Aspartate → 2 aspartate + tryptophan | cytosol | - | - | -
Metabolism (Formation/Degradation) of TrpValAsp (reversible) | aspartate + tryptophan + valine → 2 H2O + Tryptophanyl-Valyl-Aspartate | cytosol | - | - | -
Metabolism (Formation/Degradation) of TrpValAsp | 2 H2O + Tryptophanyl-Valyl-Aspartate → aspartate + tryptophan + valine | cytosol | - | - | -
Metabolism (Formation/Degradation) of TrpGlyAsp (reversible) | aspartate + glycine + tryptophan → 2 H2O + Tryptophanyl-Glycyl-Aspartate | cytosol | - | - | -
Metabolism (Formation/Degradation) of TrpGlyAsp | 2 H2O + Tryptophanyl-Glycyl-Aspartate → aspartate + glycine + tryptophan | cytosol | - | - | -
Metabolism (Formation/Degradation) of GlyHisLys (reversible) | glycine + histidine + lysine → 2 H2O + Glycyl-Histidyl-Lysine | cytosol | - | - | -
Metabolism (Formation/Degradation) of GlyHisLys | 2 H2O + Glycyl-Histidyl-Lysine → glycine + histidine + lysine | cytosol | - | - | -
Metabolism (Formation/Degradation) of GlyLysCys (reversible) | cysteine + glycine + lysine → 2 H2O + Glycyl-Lysyl-Cysteine | cytosol | - | - | -
Metabolism (Formation/Degradation) of GlyLysCys | 2 H2O + Glycyl-Lysyl-Cysteine → cysteine + glycine + lysine | cytosol | - | - | -
Metabolism (Formation/Degradation) of CysCys (reversible) | 2 cysteine → H2O + Cystyl-Cysteine | cytosol | - | - | -
Metabolism (Formation/Degradation) of CysCys | H2O + Cystyl-Cysteine → 2 cysteine | cytosol | - | - | -
Metabolism (Formation/Degradation) of CysGlnMet (reversible) | cysteine + glutamine + methionine → 2 H2O + Cystyl-Glutaminyl-Methionine | cytosol | - | - | -
Metabolism (Formation/Degradation) of CysGlnMet | 2 H2O + Cystyl-Glutaminyl-Methionine → cysteine + glutamine + methionine | cytosol | - | - | -
Metabolism (Formation/Degradation) of CysGluHis (reversible) | cysteine + glutamate + histidine → 2 H2O + Cystyl-Glutamyl-Histidine | cytosol | - | - | -
Metabolism (Formation/Degradation) of CysGluHis | 2 H2O + Cystyl-Glutamyl-Histidine → cysteine + glutamate + histidine | cytosol | - | - | -
Metabolism (Formation/Degradation) of CysGluTrp (reversible) | cysteine + glutamate + tryptophan → 2 H2O + Cystyl-Glutamyl-Tryptophan | cytosol | - | - | -

Subsystem: Peptide metabolism